One subsystem of Core_model_1_0_0_alpha (Subasree514/Flux_Simulations), a genome-scale metabolic model of an organism or community that the file does not name: 4 reactions.

1. F16ALDOLASE-RXN:Fructose-bisphosphate aldolase, EC 4.1.2.13
   FRUCTOSE-16-DIPHOSPHATE <=> DIHYDROXY-ACETONE-PHOSPHATE + Glyceraldehyde3-phosphate  (cytoplasm)

2. F16ALDOLASE-RXN:Fructose-bisphosphate aldolase, EC 4.1.2.13
   FRUCTOSE-16-DIPHOSPHATE <=> Glyceraldehyde3-phosphate + DIHYDROXY-ACETONE-PHOSPHATE  (plastid)

3. PHOSGLYPHOS-RXN:Phosphoglycerate kinase, EC 2.7.2.3
   3-Phosphoglycerate + ATP <=> ADP + 1,3-Bisphospho-D-glycerate  (cytoplasm)

4. PHOSGLYPHOS-RXN:Phosphoglycerate kinase, EC 2.7.2.3
   ATP + 3-Phosphoglycerate <=> 1,3-Bisphospho-D-glycerate + ADP  (plastid)

Subsystem: glycolysisI, gluconeogenesis, glycolysisIV(plantcytosol), formaldehydeassimilationIII(dihydroxyacetonecycle), Calvin-Benson-Basshamcycle